blankName (saracardoso/Metabolic_Models): Drug metabolism (part 4 of 4)
Organism: Homo sapiens
572 reactions and 55 genes.

reaction | equation | compartment | EC | gene rule | PMID
oxidation of AM1c to AM1c9 in hepatocytes (alternative mechanism) | H+ + NADPH + O2 + AM1c (cyclosporine) => H2O + NADP+ + AM1c9 (cyclosporine) | endoplasmic reticulum | - | - | 8595701, 8361996 Closed in the default model.
AM1C9CSitr | AM1c9 (cyclosporine) [endoplasmic reticulum] => AM1c9 (cyclosporine) [cytosol] | several | - | - | - Closed in the default model.
efflux of AM1c9-cyclosporine into bile | ATP [cytosol] + H2O [cytosol] + AM1c9 (cyclosporine) [cytosol] => ADP [cytosol] + H+ [cytosol] + Pi [cytosol] + AM1c9 (cyclosporine) [extracellular] | several | - | - | 8361996, 8595701, 3276417, 1788988 Closed in the default model.
efflux of AM1c9-cyclosporine into hepatic vein | AM1c9 (cyclosporine) [cytosol] => AM1c9 (cyclosporine) [extracellular] | several | - | - | 8361996, 8595701, 3276417, 1788988 Closed in the default model.
oxidation of cyclosporine to AM1c in hepatocytes | H+ + NADPH + O2 + cyclosporine => H2O + NADP+ + AM1c (cyclosporine) | endoplasmic reticulum | - | - | 8361996, 2568911, 10503812 Closed in the default model.
glucuronidation of AM1c in hepatocytes | UDP-glucuronate + AM1c (cyclosporine) => H+ + UDP + AM1c-glucuronide (cyclosporine) | endoplasmic reticulum | - | - | 8361996 Closed in the default model.
AM1CCSitr | AM1c (cyclosporine) [endoplasmic reticulum] => AM1c (cyclosporine) [cytosol] | several | - | - | - Closed in the default model.
efflux of AM1c-cyclosporine into bile | ATP [cytosol] + H2O [cytosol] + AM1c (cyclosporine) [cytosol] => ADP [cytosol] + H+ [cytosol] + Pi [cytosol] + AM1c (cyclosporine) [extracellular] | several | - | - | 8361996, 8595701, 3276417, 1788988 Closed in the default model.
efflux of AM1c-cyclosporine into hepatic vein | AM1c (cyclosporine) [cytosol] => AM1c (cyclosporine) [extracellular] | several | - | - | 8361996, 8595701, 3276417, 1788988 Closed in the default model.
oxidation of cyclosporine to AM1 in hepatocytes | H+ + NADPH + O2 + cyclosporine => H2O + NADP+ + AM1 (cyclosporine) | endoplasmic reticulum | 1.14.13.-, 1.14.14.1 | CYP3A5 or CYP3A4 | 8361996, 2568911, 10503812 Closed in the default model.
AM1CSAitr | AM1 (cyclosporine) [endoplasmic reticulum] => AM1 (cyclosporine) [cytosol] | several | - | - | - Closed in the default model.
efflux of AM1 (cyclosporine) into portal blood | AM1 (cyclosporine) [cytosol] => AM1 (cyclosporine) [extracellular] | several | - | - | 8849485, 1389941, 8361996, 8595701 Closed in the default model.
efflux of AM1-cyclosporine into bile | ATP [cytosol] + H2O [cytosol] + AM1 (cyclosporine) [cytosol] => ADP [cytosol] + H+ [cytosol] + Pi [cytosol] + AM1 (cyclosporine) [extracellular] | several | - | - | 8361996, 8595701, 3276417, 1788988 Closed in the default model.
demethylation of AM9 to AM4N9 in hepatocytes | H+ + SAH + AM9 (cyclosporine) => SAM + AM4N9 (cyclosporine) | cytosol | - | - | 8361996, 2568911, 10503812 Closed in the default model.
efflux of AM4N9-cyclosporine into hepatic vein | AM4N9 (cyclosporine) [cytosol] => AM4N9 (cyclosporine) [extracellular] | several | - | - | 8361996, 8595701, 3276417, 1788988 Closed in the default model.
efflux of AM4N9-cyclosporine into bile | ATP [cytosol] + H2O [cytosol] + AM4N9 (cyclosporine) [cytosol] => ADP [cytosol] + H+ [cytosol] + Pi [cytosol] + AM4N9 (cyclosporine) [extracellular] | several | - | - | 8361996, 8595701, 3276417, 1788988 Closed in the default model.
oxidation of AM4N to AM4N9 in hepatocytes | H+ + NADPH + O2 + AM4N (cyclosporine) => H2O + NADP+ + AM4N9 (cyclosporine) | endoplasmic reticulum | - | - | 8361996, 2568911, 10503812 Closed in the default model.
AM4N9CSitr | AM4N9 (cyclosporine) [endoplasmic reticulum] => AM4N9 (cyclosporine) [cytosol] | several | - | - | - Closed in the default model.
demethylation of cyclosporine to AM4N in hepatocytes | H+ + SAH + cyclosporine => SAM + AM4N (cyclosporine) | cytosol | - | - | 8361996, 2568911, 10503812 Closed in the default model.
efflux of AM4N-cyclosporine into bile | ATP [cytosol] + H2O [cytosol] + AM4N (cyclosporine) [cytosol] => ADP [cytosol] + H+ [cytosol] + Pi [cytosol] + AM4N (cyclosporine) [extracellular] | several | - | - | 8361996, 8595701, 3276417, 1788988 Closed in the default model.
efflux of AM4N (cyclosporine) into portal blood | AM4N (cyclosporine) [cytosol] => AM4N (cyclosporine) [extracellular] | several | - | - | 8849485, 1389941, 8361996, 8595701 Closed in the default model.
AM4NCSitr | AM4N (cyclosporine) [cytosol] => AM4N (cyclosporine) [endoplasmic reticulum] | several | - | - | - Closed in the default model.
oxidation of cyclosporine to AM9 in hepatocytes | H+ + NADPH + O2 + cyclosporine => H2O + NADP+ + AM9 (cyclosporine) | endoplasmic reticulum | 1.14.13.-, 1.14.14.1 | CYP3A5 or CYP3A4 | 8361996, 2568911, 10503812 Closed in the default model.
AM9CSAitr | AM9 (cyclosporine) [endoplasmic reticulum] => AM9 (cyclosporine) [cytosol] | several | - | - | - Closed in the default model.
efflux of AM9-cyclosporine into bile | ATP [cytosol] + H2O [cytosol] + AM9 (cyclosporine) [cytosol] => ADP [cytosol] + H+ [cytosol] + Pi [cytosol] + AM9 (cyclosporine) [extracellular] | several | - | - | 8361996, 8595701, 3276417, 1788988 Closed in the default model.
efflux of AM9 (cyclosporine) into portal blood | AM9 (cyclosporine) [cytosol] => AM9 (cyclosporine) [extracellular] | several | - | - | 8849485, 1389941, 8361996, 8595701 Closed in the default model.
excretion of carboxy-gliclazide into bile | ATP [cytosol] + H2O [cytosol] + carboxy-gliclazide [cytosol] => ADP [cytosol] + H+ [cytosol] + Pi [cytosol] + carboxy-gliclazide [extracellular] | several | - | - | 1794262 Closed in the default model.
oxidation of methyl-hydroxy-gliclazide to carboxy-gliclazide in hepatocytes | O2 + Methyl-hydroxy-gliclazide => H+ + H2O + carboxy-gliclazide | endoplasmic reticulum | - | - | 18204476, 1794262, 17517049, 8825191, 3984386 Closed in the default model.
CRGLZitr | carboxy-gliclazide [endoplasmic reticulum] => carboxy-gliclazide [cytosol] | several | - | - | - Closed in the default model.
excretion of carboxy-gliclazide into hepatic vein | carboxy-gliclazide [cytosol] => carboxy-gliclazide [extracellular] | several | - | - | 8825191 Closed in the default model.
hydroxylation of cerivastatin-M1 to M24 in hepatocytes | H+ + NADPH + O2 + cerivastatin-M1 => H2O + NADP+ + cerivastatin-M24 | endoplasmic reticulum | 1.14.14.1, 1.14.13.- | CYP2C8 or CYP3A4 | 10976657, 12433802, 9172950, 10976657, 20739906, 9804052, 11129127 Closed in the default model.
CRVSM24itr | cerivastatin-M24 [endoplasmic reticulum] => cerivastatin-M24 [cytosol] | several | - | - | - Closed in the default model.
efflux of cerivastatin-M24 into bile | ATP [cytosol] + H2O [cytosol] + cerivastatin-M24 [cytosol] => ADP [cytosol] + H+ [cytosol] + Pi [cytosol] + cerivastatin-M24 [extracellular] | several | - | ABCG2 | - Closed in the default model.
exit of cerivastatin-M24 into hepatic vein | cerivastatin-M24 [cytosol] => cerivastatin-M24 [extracellular] | several | - | - | 10976657 Closed in the default model.
exit of cerivastatin-M1 into hepatic vein | cerivastatin-M1 [cytosol] => cerivastatin-M1 [extracellular] | several | - | - | 10976657 Closed in the default model.
demethylation of cerivastatin-M23 to M24 in hepatocytes | 2 H+ + NADPH + O2 + SAH + cerivastatin-M23 => H2O2 + NADP+ + SAM + cerivastatin-M24 | endoplasmic reticulum | 1.14.14.1, 1.14.13.- | CYP2C8 or CYP3A4 | 10976657, 12433802, 9172950, 10976657, 20739906, 9804052, 11129127 Closed in the default model.
cerivastatin uptake by hepatocytes by active transport | ATP [cytosol] + H2O [cytosol] + cerivastatin [extracellular] => ADP [cytosol] + H+ [cytosol] + Pi [cytosol] + cerivastatin [cytosol] | several | - | - | 10976657 Closed in the default model.
efflux of cerivastatin by P-gp or BCRP from the enterocytes into lumen | ATP [cytosol] + H2O [cytosol] + cerivastatin [cytosol] => ADP [cytosol] + H+ [cytosol] + Pi [cytosol] + cerivastatin [extracellular] | several | 3.6.3.44 | ABCB1 or ABCG2 | 20103563 Closed in the default model.
cerivastatin uptake by enterocytes | cerivastatin [extracellular] => cerivastatin [cytosol] | several | - | - | 10976657 Closed in the default model.
CRVSitr | cerivastatin [cytosol] => cerivastatin [endoplasmic reticulum] | several | - | - | - Closed in the default model.
demethylation of cerivastatin to M1 in hepatocytes | 2 H+ + NADPH + O2 + SAH + cerivastatin => H2O2 + NADP+ + SAM + cerivastatin-M1 | endoplasmic reticulum | 1.14.14.1, 1.14.13.- | CYP2C8 or CYP3A4 | 12433802, 9172950, 10976657, 20739906, 9804052, 11129127 Closed in the default model.
glucuronidation of cerivastatin-M1 | UDP-glucuronate + cerivastatin-M1 => H+ + UDP + cerivastatin-M1-glucuronide | endoplasmic reticulum | 2.4.1.17 | UGT1A1 or UGT1A3 | 9172950, 11950779, 15801541
beta-glucuronidase of cerivastatin-M1-glucuronide to M1 form | H2O + cerivastatin-M1-glucuronide => glucuronate + cerivastatin-M1 | endoplasmic reticulum | 3.2.1.31 | GUSB | 9172950, 11950779, 15801541
spontaneous conversion of glucuronide to cerivastatin-M22 in hepatocytes | SAM + cerivastatin-M1-glucuronide => glucuronate + H+ + SAH + cerivastatin-M22 | endoplasmic reticulum | - | - | 9172950, 11950779, 15801541 Closed in the default model.
CRVSM22itr | cerivastatin-M22 [endoplasmic reticulum] => cerivastatin-M22 [cytosol] | several | - | - | - Closed in the default model.
de-lactonization of cerivastatin-M22 to cerivastatin-M1 in hepatocytes | H+ + H2O + SAH + cerivastatin-M22 => SAM + cerivastatin-M1 | cytosol | - | - | 9172950, 11950779, 15801541 Closed in the default model.
efflux of cerivastatin-M1 into bile | ATP [cytosol] + H2O [cytosol] + cerivastatin-M1 [cytosol] => ADP [cytosol] + H+ [cytosol] + Pi [cytosol] + cerivastatin-M1 [extracellular] | several | - | ABCG2 | - Closed in the default model.
hydroxylation of cerivastatin to M23 in hepatocytes | H+ + NADPH + O2 + cerivastatin => H2O + NADP+ + cerivastatin-M23 | endoplasmic reticulum | 1.14.14.1 | CYP2C8 | 12433802, 9172950, 10976657, 20739906, 9804052, 11129127 Closed in the default model.
glucuronidation of cerivastatin-M23 | UDP-glucuronate + cerivastatin-M23 => H+ + UDP + cerivastatin-M23-glucuronide | endoplasmic reticulum | 2.4.1.17 | UGT1A1 or UGT1A3 | 9172950, 11950779, 15801541
beta-glucuronidase of cerivastatin-M23-glucuronide to M23 form | H2O + cerivastatin-M23-glucuronide => glucuronate + cerivastatin-M23 | endoplasmic reticulum | 3.2.1.31 | GUSB | 9172950, 11950779, 15801541
spontaneous conversion of glucuronide to cerivastatin-M31 in hepatocytes | SAM + cerivastatin-M23-glucuronide => glucuronate + H+ + SAH + cerivastatin-M31 | endoplasmic reticulum | - | - | 9172950, 11950779, 15801541 Closed in the default model.
cerivastatin uptake by hepatocytes | HCO3- [cytosol] + cerivastatin [extracellular] => HCO3- [extracellular] + cerivastatin [cytosol] | several | - | SLCO1B1 | - Closed in the default model.
uptake of cyclosporine by the enterocytes | cyclosporine [extracellular] <=> cyclosporine [cytosol] | several | - | - | 1540489
efflux of cyclosporine by P-gp from the enterocytes into lumen | ATP [cytosol] + H2O [cytosol] + cyclosporine [cytosol] => ADP [cytosol] + H+ [cytosol] + Pi [cytosol] + cyclosporine [extracellular] | several | 3.6.3.44 | ABCB1 | 20103563
CSAitr | cyclosporine [cytosol] => cyclosporine [endoplasmic reticulum] | several | - | - | - Closed in the default model.
formation of deoxy-fluvastatin-dinor | CoA + H2O + NAD+ + fluvastatin => acetyl-CoA + H+ + H2O2 + NADH + deoxy-fluvastatin-dinor | peroxisome | 1.3.3.6, 4.2.1.17, 1.1.1.35, 2.3.1.16 | ACAA1 or EHHADH or HSD17B4 or ACOX1 | 9804052, 8104114 Closed in the default model.
oxidation of fluvastatin to N-desisopropyl-fluvastatin in hepatocytes | 4 H+ + NADPH + O2 + 3 SAH + fluvastatin => H2O2 + NADP+ + 3 SAM + N-desisopropyl-fluvastatin | endoplasmic reticulum | 1.14.13.- | CYP2C9 | 10064574, 11368292, 8104114, 9804052 Closed in the default model.
excretion of dehydro-gliclazide into bile | ATP [cytosol] + H2O [cytosol] + dehydro-gliclazide [cytosol] => ADP [cytosol] + H+ [cytosol] + Pi [cytosol] + dehydro-gliclazide [extracellular] | several | - | - | 1794262 Closed in the default model.
dehydrogenation of gliclazide to dehydro-gliclazide in hepatocytes | NADP+ + Gliclazide => H+ + NADPH + dehydro-gliclazide | cytosol | - | - | 8825191 Closed in the default model.
excretion of dehydro-gliclazide into hepatic vein | dehydro-gliclazide [cytosol] => dehydro-gliclazide [extracellular] | several | - | - | 8825191 Closed in the default model.
formation of epoxy derivative of tacrolimus in hepatocytes | 3 H+ + O2 + 3 SAH + Tacrolimus => 3 SAM + 31-O-Desmethyl,19-Hydroxy,37, 39-Epoxy-tacrolimus | endoplasmic reticulum | - | - | 12190331, 7536652, 17965516, 16501005 Closed in the default model.
glucuronidation of fluvastatin | UDP-glucuronate + fluvastatin => H+ + UDP + fluvstatin-glucuronide | endoplasmic reticulum | - | - | 15801541, 11950779, 8104114 Closed in the default model.
spontaneous conversion of glucuronide to trans-lactone-fluvastatin in hepatocytes | fluvstatin-glucuronide => glucuronate + trans-lactone-fluvastatin | endoplasmic reticulum | - | - | 15801541, 11950779, 8104114 Closed in the default model.
hydrolysis of lactone to fluvastatin in hepatocytes | H2O + trans-lactone-fluvastatin => fluvastatin | endoplasmic reticulum | - | - | 15801541, 11950779, 8104114 Closed in the default model.
TLACFVSitr | trans-lactone-fluvastatin [endoplasmic reticulum] => trans-lactone-fluvastatin [cytosol] | several | - | - | - Closed in the default model.
exit of trans-lactone-fluvastatin into hepatic vein for excretion in urine | trans-lactone-fluvastatin [cytosol] => trans-lactone-fluvastatin [extracellular] | several | - | - | 8104114, 11368292 Closed in the default model.
efflux of fluvastatin into bile for excretion into faeces | ATP [cytosol] + H2O [cytosol] + fluvastatin [cytosol] => ADP [cytosol] + H+ [cytosol] + Pi [cytosol] + fluvastatin [extracellular] | several | - | - | - Closed in the default model.
uptake of fluvastatin by enterocytes | HCO3- [cytosol] + fluvastatin [extracellular] => HCO3- [extracellular] + fluvastatin [cytosol] | several | - | SLCO2B1 | - Closed in the default model.
efflux of fluvastatin from enterocytes into portal blood | fluvastatin [cytosol] => fluvastatin [extracellular] | several | - | - | 11368292 Closed in the default model.
threo isomer formation of fluvastatin | fluvastatin => threo-isomer of fluvastain | cytosol | - | - | 8104114 Closed in the default model.
exit of threo-isomer of fluvastain into hepatic vein for excretion in urine | threo-isomer of fluvastain [cytosol] => threo-isomer of fluvastain [extracellular] | several | - | - | 8104114, 11368292 Closed in the default model.
FVSitx | fluvastatin [cytosol] => fluvastatin [peroxisome] | several | - | - | - Closed in the default model.
FVSCOAhc | ATP + CoA + fluvastatin => AMP + PPi + fluvastatin-CoA form | cytosol | - | - | - Closed in the default model.
FVSCOAitx | fluvastatin-CoA form [cytosol] => fluvastatin-CoA form [peroxisome] | several | - | - | - Closed in the default model.
beta oxidation (4 cycles) & CYP oxidation of fluvastatin-CoA to des-isoproylpropionic-acid-fluvastatin-CoA in hepatocytes | 4 CoA + 2 H2O + 4 NAD+ + NADPH + 2 O2 + fluvastatin-CoA form => 4 acetyl-CoA + 3 H+ + 2 H2O2 + 4 NADH + NADP+ + des-isoproylpropionic-acid-fluvastatin-CoA | peroxisome | 1.3.3.6, 4.2.1.17, 1.1.1.35, 2.3.1.16, 1.14.13.- | ACAA1 or EHHADH or HSD17B4 or CYP2C9 or ACOX1 | 9804052, 8104114 Closed in the default model.
PROFVSCOAitx | des-isoproylpropionic-acid-fluvastatin-CoA [peroxisome] => des-isoproylpropionic-acid-fluvastatin-CoA [cytosol] | several | - | - | - Closed in the default model.
thioesterase/ hydrolase for release of des-isoproylpropionic-acid-fluvastatin in hepatocytes | H2O + 2 SAM + des-isoproylpropionic-acid-fluvastatin-CoA => CoA + 2 H+ + 2 SAH + des-isoproylpropionic-acid-fluvastatin | cytosol | - | - | 9804052, 8104114 Closed in the default model.
exit of des-isoproylpropionic-acid-fluvastatin into hepatic vein | des-isoproylpropionic-acid-fluvastatin [cytosol] => des-isoproylpropionic-acid-fluvastatin [extracellular] | several | - | - | 8104114, 11368292 Closed in the default model.
FVSitr | fluvastatin [cytosol] => fluvastatin [endoplasmic reticulum] | several | - | - | - Closed in the default model.
excretion of gliclazide into bile | ATP [cytosol] + H2O [cytosol] + Gliclazide [cytosol] => ADP [cytosol] + H+ [cytosol] + Pi [cytosol] + Gliclazide [extracellular] | several | - | - | 1794262 Closed in the default model.
uptake of gliclazide into enterocytes | Gliclazide [extracellular] => Gliclazide [cytosol] | several | - | - | 18844675, 1794262 Closed in the default model.
GLZitr | Gliclazide [cytosol] => Gliclazide [endoplasmic reticulum] | several | - | - | - Closed in the default model.
oxidation of gliclazide to methyl-hydroxy-gliclazide in hepatocytes | H+ + NADPH + O2 + Gliclazide => H2O + NADP+ + Methyl-hydroxy-gliclazide | endoplasmic reticulum | 1.14.13.-, 1.14.14.1 | CYP2C18 or CYP2C9 or CYP2C19 | 18204476, 1794262, 17517049, 8825191, 3984386 Closed in the default model.
MHGLZitr | Methyl-hydroxy-gliclazide [endoplasmic reticulum] => Methyl-hydroxy-gliclazide [cytosol] | several | - | - | - Closed in the default model.
excretion of Methyl-hydroxy-gliclazide into bile | ATP [cytosol] + H2O [cytosol] + Methyl-hydroxy-gliclazide [cytosol] => ADP [cytosol] + H+ [cytosol] + Pi [cytosol] + Methyl-hydroxy-gliclazide [extracellular] | several | - | - | 1794262 Closed in the default model.
excretion of Methyl-hydroxy-gliclazide into hepatic vein | Methyl-hydroxy-gliclazide [cytosol] => Methyl-hydroxy-gliclazide [extracellular] | several | - | - | 8825191 Closed in the default model.
oxidation of losartan to active metabolite EXP3174 (M6) in hepatocytes | O2 + Losartan => H+ + H2O + Losartan-E3174/ losartan-M6 | endoplasmic reticulum | 1.14.13.- | CYP2C9 or CYP3A4 | 16029066, 7736913, 1352222, 8529329, 7736926, 11408373 Closed in the default model.
glucuronidation of losartan-M6 to losartan-M4 in hepatocytes | UDP-glucuronate + Losartan-E3174/ losartan-M6 => UDP + Losartan-M4 (glucuronide derivative) | endoplasmic reticulum | - | - | 16029066, 1352222, 18378273 Closed in the default model.
LST4EXPitr | Losartan-E3174/ losartan-M6 [endoplasmic reticulum] => Losartan-E3174/ losartan-M6 [cytosol] | several | - | - | - Closed in the default model.
uptake of Losartan-E3174 into hepatocytes | chloride [cytosol] + Losartan-E3174/ losartan-M6 [extracellular] => chloride [extracellular] + Losartan-E3174/ losartan-M6 [cytosol] | several | - | - | 12024214 Closed in the default model.
uptake of losartan via antiport into enterocytes | chloride [cytosol] + Losartan [extracellular] <=> chloride [extracellular] + Losartan [cytosol] | several | - | - | 12024214
efflux of Torasemide-M1 into hepatic vein | chloride [extracellular] + Torasemide-M1 [cytosol] => chloride [cytosol] + Torasemide-M1 [extracellular] | several | - | - | 9474471 Closed in the default model.
uptake of Losartan-N2-glucuronide / Losartan-M7 into hepatocytes | chloride [cytosol] + Losartan-N2-glucuronide / Losartan-M7 [extracellular] => chloride [extracellular] + Losartan-N2-glucuronide / Losartan-M7 [cytosol] | several | - | - | 12024214 Closed in the default model.
efflux of Torasemide-M3 into hepatic vein | chloride [extracellular] + Torasemide-M3 [cytosol] => chloride [cytosol] + Torasemide-M3 [extracellular] | several | - | - | 9474471 Closed in the default model.
efflux of Torasemide-M5 into hepatic vein | chloride [extracellular] + Torasemide-M5 [cytosol] => chloride [cytosol] + Torasemide-M5 [extracellular] | several | - | - | 9474471 Closed in the default model.
efflux of Torasemide into hepatic vein | chloride [extracellular] + Torasemide [cytosol] => chloride [cytosol] + Torasemide [extracellular] | several | - | - | 9474471 Closed in the default model.
uptake of torasemide into enterocytes via antiport | HCO3- [cytosol] + Torasemide [extracellular] => HCO3- [extracellular] + Torasemide [cytosol] | several | - | - | - Closed in the default model.
TMDitr | Torasemide [cytosol] => Torasemide [endoplasmic reticulum] | several | - | - | - Closed in the default model.
tolyl methylhydroxylation of torasemide in hepatocytes | H+ + NADPH + O2 + Torasemide => H2O + NADP+ + Torasemide-M1 | endoplasmic reticulum | 1.14.13.- | CYP2C9 | 7891318, 9474471, 15592327, 16969365, 19442083 Closed in the default model.
oxidation of torasemide-M1 to M5 in hepatocytes | O2 + Torasemide-M1 => H+ + H2O + Torasemide-M5 | endoplasmic reticulum | 1.14.13.- | CYP2C9 | 7891318, 9474471, 15592327, 16969365, 19442083 Closed in the default model.
TMDM1itr | Torasemide-M1 [endoplasmic reticulum] => Torasemide-M1 [cytosol] | several | - | - | - Closed in the default model.
hydroxylation of torasemide to torasemide-M3 in hepatocytes | H+ + NADPH + O2 + Torasemide => H2O + NADP+ + Torasemide-M3 | endoplasmic reticulum | - | - | 7891318, 9474471, 15592327, 16969365, 19442083 Closed in the default model.
uptake of torasemide into hepatocytes via OAT1 | AKG [cytosol] + Na+ [extracellular] + Torasemide [extracellular] => AKG [extracellular] + Na+ [cytosol] + Torasemide [cytosol] | several | - | SLC22A6 | 15039295, 16934049, 15592327, 10919840 Closed in the default model.
uptake of torasemide into enterocytes via diffusion | Torasemide [extracellular] => Torasemide [cytosol] | several | - | - | - Closed in the default model.
efflux of losartan by P-gp from the enterocytes into lumen | ATP [cytosol] + H2O [cytosol] + Losartan [cytosol] => ADP [cytosol] + H+ [cytosol] + Pi [cytosol] + Losartan [extracellular] | several | 3.6.3.44 | ABCB1 | 20103563
uptake of losartan via diffusion into enterocytes | Losartan [extracellular] => Losartan [cytosol] | several | - | - | 10725273, 18824524 Closed in the default model.
LSTNitr | Losartan [cytosol] => Losartan [endoplasmic reticulum] | several | - | - | - Closed in the default model.
formation of losartan-N1-glucuronide in hepatocytes | UDP-glucuronate + Losartan => UDP + Losartan-N1-glucuronide | endoplasmic reticulum | 2.4.1.17 | UGT1A10 | 18378273 Closed in the default model.
oxidation of losartan to Losartan-M1 in hepatocytes | H+ + NADPH + O2 + Losartan => H2O + NADP+ + Losartan-M1 | endoplasmic reticulum | 1.14.13.- | CYP2C9 or CYP3A4 | 16029066, 1352222, 18378273 Closed in the default model.
oxidation of losartan to Losartan-M2 in hepatocytes | H+ + NADPH + O2 + Losartan => H2O + NADP+ + Losartan-M2 | endoplasmic reticulum | 1.14.13.- | CYP2C9 or CYP3A4 | 16029066, 1352222, 18378273 Closed in the default model.
oxidation of losartan to Losartan-M5 in hepatocytes | H+ + NADPH + O2 + Losartan => H2O + NADP+ + Losartan-M5 | endoplasmic reticulum | 1.14.13.- | CYP2C9 or CYP3A4 | 16029066, 1352222, 18378273 Closed in the default model.
glucuronidation of losartan to losartan-M7/Losartan-N2-glucuronide in hepatocytes | UDP-glucuronate + Losartan => UDP + Losartan-N2-glucuronide / Losartan-M7 | endoplasmic reticulum | 2.4.1.17 | UGT2B7 or UGT2B17 or UGT1A9 or UGT1A1 or UGT1A8 or UGT1A10 or UGT1A3 or UGT1A7 or UGT1A4 | 16029066, 1352222, 18378273 Closed in the default model.
LSTNM7itr | Losartan-N2-glucuronide / Losartan-M7 [endoplasmic reticulum] => Losartan-N2-glucuronide / Losartan-M7 [cytosol] | several | - | - | - Closed in the default model.
reconversion of open acid form to lactone form of lovastatin | ATP + lovastatin-hydroxyacid form => AMP + PPi + lovastatin lactone form | cytosol | - | - | 11560866, 7905377, 11950779 Closed in the default model.
conversion of pro-durg lovastatin to active hydroxyacid form in hepatocytes | H2O + lovastatin lactone form => H+ + lovastatin-hydroxyacid form | cytosol | 3.1.1.2 | PON3 | 9929499, 15772423, 1929403
efflux of lovastatin acid by P-gp from the enterocytes into lumen | ATP [cytosol] + H2O [cytosol] + lovastatin-hydroxyacid form [cytosol] => ADP [cytosol] + H+ [cytosol] + Pi [cytosol] + lovastatin-hydroxyacid form [extracellular] | several | 3.6.3.44 | ABCB1 | 20103563
LVSTACIDitr | lovastatin-hydroxyacid form [cytosol] => lovastatin-hydroxyacid form [endoplasmic reticulum] | several | - | - | - Closed in the default model.
hydroxylation of lovastatin-hydroxyacid form to 6-beta-hydroxy-lovastatin-acid form | H+ + NADPH + O2 + lovastatin-hydroxyacid form => H2O + NADP+ + 6'-beta-hydroxy-lovastatin-acid form | endoplasmic reticulum | 1.14.13.-, 1.14.14.1 | CYP3A5 or CYP2C8 or CYP3A4 | 15998357 Closed in the default model.
6HLVSTACIDitr | 6'-beta-hydroxy-lovastatin-acid form [endoplasmic reticulum] => 6'-beta-hydroxy-lovastatin-acid form [cytosol] | several | - | - | - Closed in the default model.
hydroxylation of lovastatin-hydroxyacid form to 6-beta-hydroxy-lovastatin-acid form | H+ + NADPH + O2 + lovastatin-hydroxyacid form => 2 H2O + NADP+ + 6'-exomethylene-lovastatin-acid form | endoplasmic reticulum | 1.14.13.-, 1.14.14.1 | CYP3A5 or CYP2C8 or CYP3A4 | 15998357 Closed in the default model.
6MELVACIDitr | 6'-exomethylene-lovastatin-acid form [endoplasmic reticulum] => 6'-exomethylene-lovastatin-acid form [cytosol] | several | - | - | - Closed in the default model.
efflux of lovastatin lactone by P-gp from the enterocytes into lumen | ATP [cytosol] + H2O [cytosol] + lovastatin lactone form [cytosol] => ADP [cytosol] + H+ [cytosol] + Pi [cytosol] + lovastatin lactone form [extracellular] | several | 3.6.3.44 | ABCB1 | 20103563
uptake of lovastatin by enterocytes | lovastatin lactone form [extracellular] <=> lovastatin lactone form [cytosol] | several | - | - | 16714062
LVSTitr | lovastatin lactone form [cytosol] => lovastatin lactone form [endoplasmic reticulum] | several | - | - | - Closed in the default model.
oxidation of lovastatin to 3-hydroxy-lovastatin in hepatocytes | H+ + NADPH + O2 + lovastatin lactone form => H2O + NADP+ + 3''-hydroxy-lovastatin lactone form | endoplasmic reticulum | 1.14.13.-, 1.14.14.1 | CYP3A5 or CYP2C8 or CYP3A4 | 1929403, 15998357, 11029845 Closed in the default model.
3HLVSTitr | 3''-hydroxy-lovastatin lactone form [endoplasmic reticulum] => 3''-hydroxy-lovastatin lactone form [cytosol] | several | - | - | - Closed in the default model.
oxidation of lovastatin to 6-beta-hydroxy-lovastatin in hepatocytes | H+ + NADPH + O2 + lovastatin lactone form => H2O + NADP+ + 6'-beta-hydroxy-lovastatin lactone form | endoplasmic reticulum | 1.14.13.-, 1.14.14.1 | CYP3A5 or CYP2C8 or CYP3A4 | 1929403, 15998357, 11029845 Closed in the default model.
6HLVSTitr | 6'-beta-hydroxy-lovastatin lactone form [endoplasmic reticulum] => 6'-beta-hydroxy-lovastatin lactone form [cytosol] | several | - | - | - Closed in the default model.
oxidation of lovastatin to 6-exomethylene-lovastatin in hepatocytes | H+ + NADPH + O2 + lovastatin lactone form => 2 H2O + NADP+ + 6'-exomethylene-lovastatin lactone form | endoplasmic reticulum | 1.14.13.-, 1.14.14.1 | CYP3A5 or CYP2C8 or CYP3A4 | 1929403, 15998357, 11029845 Closed in the default model.
6MELVSTitr | 6'-exomethylene-lovastatin lactone form [endoplasmic reticulum] => 6'-exomethylene-lovastatin lactone form [cytosol] | several | - | - | - Closed in the default model.
efflux of midazolam-glucuronide into hepatic vein | Midazolam-glucuronide [cytosol] => Midazolam-glucuronide [extracellular] | several | - | - | 18256203, 7199324 Closed in the default model.
uptake of midazolam by enterocytes | Midazolam [extracellular] <=> Midazolam [cytosol] | several | - | - | 17498391
efflux of midazolam by P-gp from the enterocytes into lumen | ATP [cytosol] + H2O [cytosol] + Midazolam [cytosol] => ADP [cytosol] + H+ [cytosol] + Pi [cytosol] + Midazolam [extracellular] | several | 3.6.3.44 | ABCB1 | 12751631
MDZitr | Midazolam [cytosol] => Midazolam [endoplasmic reticulum] | several | - | - | - Closed in the default model.
MDZGLChr | UDP-glucuronate + Midazolam => UDP + Midazolam-glucuronide | endoplasmic reticulum | - | - | - Closed in the default model.
MDZGLCitr | Midazolam-glucuronide [endoplasmic reticulum] => Midazolam-glucuronide [cytosol] | several | - | - | - Closed in the default model.
efflux of pitavastatin by BCRP from the enterocytes into lumen | ATP [cytosol] + H2O [cytosol] + pitavastatin [cytosol] => ADP [cytosol] + H+ [cytosol] + Pi [cytosol] + pitavastatin [extracellular] | several | - | ABCG2 | - Closed in the default model.
uptake of pitavastatin by enterocytes | HCO3- [cytosol] + pitavastatin [extracellular] => HCO3- [extracellular] + pitavastatin [cytosol] | several | - | SLCO1A2 or SLCO2B1 | - Closed in the default model.
efflux of pitavastatin from enterocytes into portal blood | pitavastatin [cytosol] => pitavastatin [extracellular] | several | - | - | 17721009, 17657716, 17086094 Closed in the default model.
PTVSTitr | pitavastatin [cytosol] => pitavastatin [endoplasmic reticulum] | several | - | - | - Closed in the default model.
glucuronidation of pitavastatin in hepatocytes | 2 UDP-glucuronate + pitavastatin => 2 UDP + pitavastatin-glucuronide | endoplasmic reticulum | 2.4.1.17 | UGT1A6 or UGT2B7 or UGT1A1 or UGT1A3 or UGT1A4 | 12519692, 15801541, 11950779 Closed in the default model.
spontaneous conversion of glucuronide to lactone form of pitavastatin in hepatocytes | pitavastatin-glucuronide => 2 glucuronate + pitavastatin-lactone | endoplasmic reticulum | - | - | 12519692, 15801541, 11950779 Closed in the default model.
hydrolysis of latone to free acid form of pitavastatin in hepatocytes | 2 H2O + pitavastatin-lactone => 2 H+ + pitavastatin | endoplasmic reticulum | 3.1.1.2 | PON3 | 12519692, 15801541, 11950779 Closed in the default model.
oxidation of pitavastatin to pitavastatin-M13 in hepatocytes | H+ + NADPH + 2 O2 + pitavastatin => H2O2 + NADP+ + pitavastatin-M13 | endoplasmic reticulum | 1.14.13.-, 1.14.14.1 | CYP2C9 or CYP2C8 | 12519692, 10077432 Closed in the default model.
PTVSTM13itr | pitavastatin-M13 [endoplasmic reticulum] => pitavastatin-M13 [cytosol] | several | - | - | - Closed in the default model.
PTVSTM13te | pitavastatin-M13 [cytosol] => pitavastatin-M13 [extracellular] | several | - | - | - Closed in the default model.
oxidation of pitavastatin to pitavastatin-M3 in hepatocytes | O2 + pitavastatin => 2 H2O + pitavastatin-M3 | endoplasmic reticulum | 1.14.13.- | CYP3A4 | 12519692, 10077432 Closed in the default model.
PTVSTLACitr | pitavastatin-lactone [endoplasmic reticulum] => pitavastatin-lactone [cytosol] | several | - | - | - Closed in the default model.
exit of pravastatin-lactone into hepatic vein | pitavastatin-lactone [cytosol] => pitavastatin-lactone [extracellular] | several | - | - | 12519692, 22356292 Closed in the default model.
uptake of tacrolimus by enterocytes | Tacrolimus [extracellular] <=> Tacrolimus [cytosol] | several | - | - | 12676880
efflux of tacrolimus into intestinal lumen by P-gp | ATP [cytosol] + H2O [cytosol] + Tacrolimus [cytosol] => ADP [cytosol] + H+ [cytosol] + Pi [cytosol] + Tacrolimus [extracellular] | several | - | ABCB1 | -
TACRitr | Tacrolimus [cytosol] => Tacrolimus [endoplasmic reticulum] | several | - | - | - Closed in the default model.